One subsystem of blankName (saracardoso/Metabolic_Models), a genome-scale metabolic model of Homo sapiens: 32 reactions and 24 genes.

1. MAR00815, EC 2.4.1.92
   LacCer pool + UDP-N-acetyl-D-galactosamine → GA2 + H+ + UDP  (cytosol)
   Genes: B4GALNT1 Closed in the default model.

2. MAR00816, EC 2.4.1.62
   GA2 + UDP-galactose → GA1 + H+ + UDP  (cytosol)
   Genes: B3GALT4 Closed in the default model.

3. MAR00817, EC 2.4.99.4
   CMP-N-acetylneuraminate + GA1 → CMP + GM1b + H+  (cytosol)
   Genes: ST3GAL1 or ST3GAL4 or ST3GAL2 Closed in the default model.

4. MAR00822, EC 2.4.99.-
   CMP-N-acetylneuraminate + GM1b → CMP + GD1c + H+  (cytosol)
   Genes: ST8SIA5 Closed in the default model.

5. MAR00823, EC 2.4.99.-, 2.4.99.7
   CMP-N-acetylneuraminate + GM1b → CMP + GD1a + H+  (cytosol)
   Genes: ST6GALNAC5 or ST6GALNAC4 or ST6GALNAC6 or ST6GALNAC3 Closed in the default model.

6. MAR00838, EC 3.2.1.18
   GD1a + H2O → GM1 + N-acetylneuraminate  (cytosol)
   Genes: NEU2 or NEU3 or NEU4 or NEU1 Closed in the default model.

7. MAR00830, EC 3.2.1.23
   GM1 + H2O → galactose + GM2  (cytosol)
   Genes: LCT and GLB1L and GLB1 and TMPPE Closed in the default model.

8. MAR00828, EC 3.2.1.52
   GM2 + H2O → GM3 + N-acetylgalactosamine  (cytosol)
   Genes: HEXB or HEXD or HEXA Closed in the default model.

9. MAR00825, EC 3.2.1.18
   GM3 + H2O → LacCer pool + N-acetylneuraminate  (cytosol)
   Genes: NEU2 or NEU3 or NEU4 or NEU1 Closed in the default model.

10. MAR00824, EC 2.4.99.9
   CMP-N-acetylneuraminate + LacCer pool → CMP + GM3 + H+  (cytosol)
   Genes: ST3GAL5 Closed in the default model.

11. MAR00827, EC 2.4.1.92
   GM3 + UDP-N-acetyl-D-galactosamine → GM2 + H+ + UDP  (cytosol)
   Genes: B4GALNT1 Closed in the default model.

12. MAR00829, EC 2.4.1.62
   GM2 + UDP-galactose → GM1 + H+ + UDP  (cytosol)
   Genes: B3GALT4 Closed in the default model.

13. MAR00837, EC 2.4.99.4
   CMP-N-acetylneuraminate + GM1 → CMP + GD1a + H+  (cytosol)
   Genes: ST3GAL1 or ST3GAL4 or ST3GAL2 Closed in the default model.

14. MAR00839, EC 2.4.99.-
   CMP-N-acetylneuraminate + GD1a → CMP + GT1a + H+  (cytosol)
   Genes: ST8SIA5 Closed in the default model.

15. MAR00854, EC 2.4.99.8
   CMP-N-acetylneuraminate + GT1a → CMP + GQ1b + H+  (cytosol)
   Genes: ST8SIA1 Closed in the default model.

16. MAR00847, EC 3.2.1.18
   GQ1b + H2O → GT1b + N-acetylneuraminate  (cytosol)
   Genes: NEU2 or NEU3 or NEU4 or NEU1

17. MAR00845, EC 3.2.1.18
   GT1b + H2O → GD1b + N-acetylneuraminate  (cytosol)
   Genes: NEU2 or NEU3 or NEU4 or NEU1

18. MAR00844, EC 2.4.99.4
   CMP-N-acetylneuraminate + GD1b → CMP + GT1b + H+  (cytosol)
   Genes: ST3GAL1 or ST3GAL4 or ST3GAL2 Closed in the default model.

19. MAR00846, EC 2.4.99.-
   CMP-N-acetylneuraminate + GT1b → CMP + GQ1b + H+  (cytosol)
   Genes: ST8SIA5 Closed in the default model.

20. MAR00848, EC 2.4.99.-
   CMP-N-acetylneuraminate + GT1b → CMP + GQ1balpha + H+  (cytosol)
   Genes: ST6GALNAC6

21. MAR00853, EC 2.4.99.8
   CMP-N-acetylneuraminate + GD1a → CMP + GT1b + H+  (cytosol)
   Genes: ST8SIA1 Closed in the default model.

22. MAR00852, EC 2.4.99.8
   CMP-N-acetylneuraminate + GM1 → CMP + GD1b + H+  (cytosol)
   Genes: ST8SIA1 Closed in the default model.

23. MAR00850, EC 3.2.1.18
   GM2 + H2O → GA2 + N-acetylneuraminate  (cytosol)
   Genes: NEU2 or NEU3 or NEU4 or NEU1 Closed in the default model.

24. MAR00821, EC 3.2.1.52
   GA2 + H2O → LacCer pool + N-acetylgalactosamine  (cytosol)
   Genes: HEXB or HEXD or HEXA Closed in the default model.

25. MAR00849, EC 2.4.99.9
   CMP-N-acetylneuraminate + GA2 → CMP + GM2 + H+  (cytosol)
   Genes: ST6GALNAC2 or ST3GAL5 Closed in the default model.

26. MAR00851, EC 2.4.99.8
   CMP-N-acetylneuraminate + GM2 → CMP + GD2 + H+  (cytosol)
   Genes: ST8SIA1 Closed in the default model.

27. MAR00843, EC 2.4.1.62
   GD2 + UDP-galactose → GD1b + H+ + UDP  (cytosol)
   Genes: B3GALT4 Closed in the default model.

28. MAR00841, EC 2.4.99.8
   CMP-N-acetylneuraminate + GM3 → CMP + GD3 + H+  (cytosol)
   Genes: ST8SIA1 Closed in the default model.

29. MAR00842, EC 2.4.1.92
   GD3 + UDP-N-acetyl-D-galactosamine → GD2 + H+ + UDP  (cytosol)
   Genes: B4GALNT1 Closed in the default model.

30. MAR00855, EC 2.4.99.8, 2.4.99.-
   CMP-N-acetylneuraminate + GD3 → CMP + GT3 + H+  (cytosol)
   Genes: ST8SIA5 or ST8SIA1 Closed in the default model.

31. MAR00819, EC 3.2.1.23
   GA1 + H2O → GA2 + galactose  (cytosol)
   Genes: LCT and GLB1L and GLB1 and TMPPE Closed in the default model.

32. MAR00820, EC 2.4.99.9
   CMP-N-acetylneuraminate + GA1 → CMP + GM1 + H+  (cytosol)
   Genes: ST3GAL5 Closed in the default model.

Subsystem: Glycosphingolipid biosynthesis-ganglio series